A KEGG organism pathway
Organism: Klebsiella pneumoniae PMK1 (Prokaryotes > Bacteria > Enterobacteria > Klebsiella)
Genes are placed on KEGG's reference pathway by orthology. The organism may not use every step.

Reaction sequence 1:
Step 1: 5-Phospho-alpha-D-ribose 1-diphosphate + L-Glutamine => 5-Phosphoribosylamine. 5-Phosphoribosylamine + Diphosphate + L-Glutamate <=> L-Glutamine + 5-Phospho-alpha-D-ribose 1-diphosphate + H2O (R01072, EC 2.4.2.14). Catalysed by amidophosphoribosyltransferase: purF (PMK1_00199).
Step 2: 5-Phosphoribosylamine => 5'-Phosphoribosylglycinamide. ATP + 5-Phosphoribosylamine + Glycine <=> ADP + Orthophosphate + 5'-Phosphoribosylglycinamide (R04144, EC 6.3.4.13). Catalysed by phosphoribosylamine---glycine ligase: purD (PMK1_01870).
Step 3: 5'-Phosphoribosylglycinamide => 5'-Phosphoribosyl-N-formylglycinamide. 10-Formyltetrahydrofolate + 5'-Phosphoribosylglycinamide <=> Tetrahydrofolate + 5'-Phosphoribosyl-N-formylglycinamide (R04325, EC 2.1.2.2). Catalysed by phosphoribosylglycinamide formyltransferase 1: purN (PMK1_00322). Alternatively: Formate + ATP + 5'-Phosphoribosylglycinamide <=> ADP + Orthophosphate + 5'-Phosphoribosyl-N-formylglycinamide (R06974, EC 6.3.1.21). Catalysed by phosphoribosylglycinamide formyltransferase 2: purT (PMK1_04726).
Step 4: 5'-Phosphoribosyl-N-formylglycinamide => 2-(Formamido)-N1-(5'-phosphoribosyl)acetamidine. ATP + 5'-Phosphoribosyl-N-formylglycinamide + L-Glutamine + H2O <=> ADP + Orthophosphate + 2-(Formamido)-N1-(5'-phosphoribosyl)acetamidine + L-Glutamate (R04463, EC 6.3.5.3). Catalysed by phosphoribosylformylglycinamidine synthase: purL (PMK1_00379).
Step 5: 2-(Formamido)-N1-(5'-phosphoribosyl)acetamidine => Aminoimidazole ribotide. ATP + 2-(Formamido)-N1-(5'-phosphoribosyl)acetamidine <=> ADP + Orthophosphate + Aminoimidazole ribotide (R04208, EC 6.3.3.1). Catalysed by phosphoribosylformylglycinamidine cyclo-ligase: purM (PMK1_00321).
Step 6: Aminoimidazole ribotide => 5-Carboxyamino-1-(5-phospho-D-ribosyl)imidazole. ATP + Aminoimidazole ribotide + HCO3- <=> ADP + Orthophosphate + 5-Carboxyamino-1-(5-phospho-D-ribosyl)imidazole (R07404, EC 6.3.4.18). Catalysed by 5-(carboxyamino)imidazole ribonucleotide synthase: purK (PMK1_02807).
Step 7: 5-Carboxyamino-1-(5-phospho-D-ribosyl)imidazole <=> 1-(5-Phospho-D-ribosyl)-5-amino-4-imidazolecarboxylate (R07405, EC 5.4.99.18). Catalysed by 5-(carboxyamino)imidazole ribonucleotide mutase: purE (PMK1_02808).
Step 8: 1-(5-Phospho-D-ribosyl)-5-amino-4-imidazolecarboxylate <=> 1-(5'-Phosphoribosyl)-5-amino-4-(N-succinocarboxamide)-imidazole. ATP + 1-(5-Phospho-D-ribosyl)-5-amino-4-imidazolecarboxylate + L-Aspartate <=> ADP + Orthophosphate + 1-(5'-Phosphoribosyl)-5-amino-4-(N-succinocarboxamide)-imidazole (R04591, EC 6.3.2.6). Catalysed by phosphoribosylaminoimidazole-succinocarboxamide synthase: purC (PMK1_00307).
Step 9: 1-(5'-Phosphoribosyl)-5-amino-4-(N-succinocarboxamide)-imidazole <=> 1-(5'-Phosphoribosyl)-5-amino-4-imidazolecarboxamide. 1-(5'-Phosphoribosyl)-5-amino-4-(N-succinocarboxamide)-imidazole <=> Fumarate + 1-(5'-Phosphoribosyl)-5-amino-4-imidazolecarboxamide (R04559, EC 4.3.2.2). Catalysed by adenylosuccinate lyase: purB (PMK1_03479).
Step 10: 1-(5'-Phosphoribosyl)-5-amino-4-imidazolecarboxamide => 1-(5'-Phosphoribosyl)-5-formamido-4-imidazolecarboxamide. 10-Formyltetrahydrofolate + 1-(5'-Phosphoribosyl)-5-amino-4-imidazolecarboxamide <=> Tetrahydrofolate + 1-(5'-Phosphoribosyl)-5-formamido-4-imidazolecarboxamide (R04560, EC 2.1.2.3). Catalysed by phosphoribosylaminoimidazolecarboxamide formyltransferase / IMP cyclohydrolase: purH (PMK1_01871).
Step 11: 1-(5'-Phosphoribosyl)-5-formamido-4-imidazolecarboxamide <=> IMP. IMP + H2O <=> 1-(5'-Phosphoribosyl)-5-formamido-4-imidazolecarboxamide (R01127, EC 3.5.4.10). Catalysed by phosphoribosylaminoimidazolecarboxamide formyltransferase / IMP cyclohydrolase: purH.

Reaction sequence 2:
Step 1: IMP => Xanthosine 5'-phosphate. IMP + NAD+ + H2O <=> Xanthosine 5'-phosphate + NADH + H+ (R01130, EC 1.1.1.205). Catalysed by IMP dehydrogenase: guaB (PMK1_00335).
Step 2: Xanthosine 5'-phosphate => GMP. ATP + Xanthosine 5'-phosphate + Ammonia <=> AMP + Diphosphate + GMP (R01230, EC 6.3.5.2). Catalysed by GMP synthase (glutamine-hydrolysing): guaA_1 (PMK1_00334), guaA_2 (PMK1_04122), guaA_3 (PMK1_04154). Alternatively: ATP + Xanthosine 5'-phosphate + L-Glutamine + H2O <=> AMP + Diphosphate + GMP + L-Glutamate (R01231, EC 6.3.5.2). Catalysed by GMP synthase (glutamine-hydrolysing): guaA_1, guaA_2, guaA_3.
Step 3: GMP <=> GDP. ATP + GMP <=> ADP + GDP (R00332, EC 2.7.4.8). Catalysed by guanylate kinase: gmk (PMK1_01500).
Step 4: GDP <=> GTP. ATP + GDP <=> ADP + GTP (R00330, EC 2.7.4.6). Catalysed by nucleoside-diphosphate kinase: ndk (PMK1_00346).

Reaction sequence 3:
Step 1: IMP => N6-(1,2-Dicarboxyethyl)-AMP. GTP + IMP + L-Aspartate <=> GDP + Orthophosphate + N6-(1,2-Dicarboxyethyl)-AMP (R01135, EC 6.3.4.4). Catalysed by adenylosuccinate synthase: purA (PMK1_02046).
Step 2: N6-(1,2-Dicarboxyethyl)-AMP => AMP. N6-(1,2-Dicarboxyethyl)-AMP <=> Fumarate + AMP (R01083, EC 4.3.2.2). Catalysed by adenylosuccinate lyase: purB.
Step 3: AMP <=> ADP. ATP + AMP <=> 2 ADP (R00127, EC 2.7.4.3). Catalysed by adenylate kinase: adk (PMK1_02786).
Step 4: ADP <=> ATP. ATP + NDP <=> ADP + Nucleoside triphosphate (R00331, EC 2.7.4.6). Catalysed by nucleoside-diphosphate kinase: ndk.

Reaction sequence 4:
Step 1: ADP => dADP. dADP + Thioredoxin disulfide + H2O <=> Thioredoxin + ADP (R02017, EC 1.17.4.1). Catalysed by ribonucleoside-diphosphate reductase alpha chain: nrdA (PMK1_00140), nrdE (PMK1_00482), nrdA (PMK1_b00097); ribonucleoside-diphosphate reductase beta chain: nrdB (PMK1_00141), nrdF (PMK1_00483), nrdB (PMK1_b00098).
Step 2: dADP <=> dATP. ATP + dADP <=> ADP + dATP (R01137, EC 2.7.4.6). Catalysed by nucleoside-diphosphate kinase: ndk.
Step 3: New starting compound: GDP => dGDP. dGDP + Thioredoxin disulfide + H2O <=> GDP + Thioredoxin (R02019, EC 1.17.4.1). Catalysed by ribonucleoside-diphosphate reductase alpha chain: nrdA, nrdE; ribonucleoside-diphosphate reductase beta chain: nrdB, nrdF.
Step 4: dGDP <=> dGTP. ATP + dGDP <=> ADP + dGTP (R01857, EC 2.7.4.6). Catalysed by nucleoside-diphosphate kinase: ndk.
Step 5: New starting compound: CDP => dCDP. dCDP + Thioredoxin disulfide + H2O <=> Thioredoxin + CDP (R02024, EC 1.17.4.1). Catalysed by ribonucleoside-diphosphate reductase alpha chain: nrdA, nrdE; ribonucleoside-diphosphate reductase beta chain: nrdB, nrdF.
Step 6: dCDP => dCTP. ATP + dCDP <=> ADP + dCTP (R02326, EC 2.7.4.6). Catalysed by nucleoside-diphosphate kinase: ndk.
Step 7: New starting compound: UDP => dUDP. dUDP + Thioredoxin disulfide + H2O <=> Thioredoxin + UDP (R02018, EC 1.17.4.1). Catalysed by ribonucleoside-diphosphate reductase alpha chain: nrdA, nrdE; ribonucleoside-diphosphate reductase beta chain: nrdB, nrdF.
Step 8: dUDP => dUTP. ATP + dUDP <=> ADP + dUTP (R02331, EC 2.7.4.6). Catalysed by nucleoside-diphosphate kinase: ndk.

Reaction sequence 5 (genes listed for only part of it):
Step 1: Xanthine => Urate. Reaction R02103 or R02107. No gene is listed for this step.
Step 2: Urate => 5-Hydroxyisourate. Urate + NADH + H+ + Oxygen <=> 5-Hydroxyisourate + NAD+ + H2O (R09514, EC 1.14.13.113). Catalysed by FAD-dependent urate hydroxylase: hpxO (PMK1_03994).
Step 3: 5-Hydroxyisourate => 5-Hydroxy-2-oxo-4-ureido-2,5-dihydro-1H-imidazole-5-carboxylate. 5-Hydroxyisourate + H2O <=> 5-Hydroxy-2-oxo-4-ureido-2,5-dihydro-1H-imidazole-5-carboxylate (R06601, EC 3.5.2.17). Catalysed by 5-hydroxyisourate hydrolase: hiuH_1 (PMK1_02818), hiuH_2 (PMK1_03997).
Step 4: 5-Hydroxy-2-oxo-4-ureido-2,5-dihydro-1H-imidazole-5-carboxylate => (S)-Allantoin. 5-Hydroxy-2-oxo-4-ureido-2,5-dihydro-1H-imidazole-5-carboxylate <=> (S)-Allantoin + CO2 (R06604, EC 4.1.1.97). Catalysed by 2-oxo-4-hydroxy-4-carboxy-5-ureidoimidazoline decarboxylase: uao (PMK1_03996).
Step 5: (S)-Allantoin <=> Allantoate. (S)-Allantoin + H2O <=> Allantoate (R02425, EC 3.5.2.5). Catalysed by allantoinase: PMK1_04127.
Step 6: Allantoate <=> Urea. Reaction R02422. No gene is listed for this step.

Reaction sequence 6 (genes listed for only part of it):
Step 1: AMP => IMP. Reaction R00181. No gene is listed for this step.
Step 2: IMP => Inosine. IMP + H2O <=> Inosine + Orthophosphate (R01126, EC 3.1.3.5, 3.1.3.-). Catalysed by 5'-nucleotidase: nagD (PMK1_03030); 5'/3'-nucleotidase: surE_1 (PMK1_00587), surE_2 (PMK1_04397); 5'-nucleotidase / UDP-sugar diphosphatase: yfkN_2 (PMK1_02791); GMP/IMP 5'-nucleotidase: yrfG (PMK1_01274).
Step 3: From the substrate of step 1: AMP => Adenosine. AMP + H2O <=> Adenosine + Orthophosphate (R00183, EC 3.1.3.5). Catalysed by 5'-nucleotidase: nagD; 5'/3'-nucleotidase: surE_1, surE_2; 5'-nucleotidase / UDP-sugar diphosphatase: yfkN_2.
Step 4: Adenosine => Inosine. Adenosine + H2O <=> Inosine + Ammonia (R01560, EC 3.5.4.4). Catalysed by adenosine deaminase: PMK1_04302; purine-nucleoside/S-methyl-5'-thioadenosine phosphorylase / adenosine deaminase: yfiH_1 (PMK1_00410), yfiH_2 (PMK1_04479).
Step 5: Inosine <=> Hypoxanthine. Inosine + Orthophosphate <=> Hypoxanthine + alpha-D-Ribose 1-phosphate (R01863, EC 2.4.2.1). Catalysed by purine-nucleoside phosphorylase: deoD (PMK1_02303); purine-nucleoside/S-methyl-5'-thioadenosine phosphorylase / adenosine deaminase: yfiH_1, yfiH_2; purine/pyrimidine-nucleoside phosphorylase: PMK1_02663.
Step 6: Hypoxanthine => Xanthine. Reaction R01768 or R01769. No gene is listed for this step.
Step 7: Xanthine => Urate. Reaction R02103 or R02107. No gene is listed for this step.

Reaction sequence 7 (genes listed for only part of it):
Step 1: GMP => Guanosine. GMP + H2O <=> Guanosine + Orthophosphate (R01227, EC 3.1.3.5, 3.1.3.-). Catalysed by 5'-nucleotidase: nagD; 5'/3'-nucleotidase: surE_1, surE_2; 5'-nucleotidase / UDP-sugar diphosphatase: yfkN_2; GMP/IMP 5'-nucleotidase: yrfG.
Step 2: Guanosine <=> Guanine. Guanosine + Orthophosphate <=> Guanine + alpha-D-Ribose 1-phosphate (R02147, EC 2.4.2.1). Catalysed by purine-nucleoside phosphorylase: deoD; purine-nucleoside/S-methyl-5'-thioadenosine phosphorylase / adenosine deaminase: yfiH_1, yfiH_2; purine/pyrimidine-nucleoside phosphorylase: PMK1_02663.
Step 3: Guanine => Xanthine. Guanine + H2O <=> Xanthine + Ammonia (R01676, EC 3.5.4.3). Catalysed by guanine deaminase: guaD_1 (PMK1_00230), guaD_2 (PMK1_04131).
Step 4: Xanthine => Urate. Reaction R02103 or R02107. No gene is listed for this step.

Further reactions:
D-Ribose 5-phosphate => 5-Phospho-alpha-D-ribose 1-diphosphate. ATP + D-Ribose 5-phosphate <=> AMP + 5-Phospho-alpha-D-ribose 1-diphosphate (R01049, EC 2.7.6.1). Catalysed by ribose-phosphate pyrophosphokinase: prs (PMK1_04605).
1-(5'-Phosphoribosyl)-5-amino-4-imidazolecarboxamide <=> 5-Amino-4-imidazolecarboxyamide. 1-(5'-Phosphoribosyl)-5-amino-4-imidazolecarboxamide + Diphosphate <=> 5-Amino-4-imidazolecarboxyamide + 5-Phospho-alpha-D-ribose 1-diphosphate (R04378, EC 2.4.2.7). Catalysed by adenine phosphoribosyltransferase: apt (PMK1_02781).
AMP => Adenine. AMP + H2O <=> Adenine + D-Ribose 5-phosphate (R00182, EC 3.2.2.4). Catalysed by AMP nucleosidase: amn (PMK1_04810); pyrimidine/purine-5'-nucleotide nucleosidase: ygdH (PMK1_00619).
Adenine => Hypoxanthine. Adenine + H2O <=> Hypoxanthine + Ammonia (R01244, EC 3.5.4.2). Catalysed by adenine deaminase: ade2 (PMK1_00041).
Hypoxanthine => IMP. IMP + Diphosphate <=> Hypoxanthine + 5-Phospho-alpha-D-ribose 1-diphosphate (R01132, EC 2.4.2.8). Catalysed by hypoxanthine phosphoribosyltransferase: hpt (PMK1_02441).
Adenine <=> Deoxyadenosine. Deoxyadenosine + Orthophosphate <=> Adenine + 2-Deoxy-D-ribose 1-phosphate (R02557, EC 2.4.2.1). Catalysed by purine-nucleoside phosphorylase: deoD.
dAMP <=> dADP. ATP + dAMP <=> ADP + dADP (R01547, EC 2.7.4.3). Catalysed by adenylate kinase: adk.
dAMP <=> Deoxyadenosine. dAMP + H2O <=> Deoxyadenosine + Orthophosphate (R02088, EC 3.1.3.5, 3.1.3.89). Catalysed by 5'-nucleotidase: nagD; 5'/3'-nucleotidase: surE_1, surE_2; 5'-deoxynucleotidase: yfbR (PMK1_00179); 5'-nucleotidase / UDP-sugar diphosphatase: yfkN_2.
Deoxyadenosine => Deoxyinosine. Deoxyadenosine + H2O <=> Deoxyinosine + Ammonia (R02556, EC 3.5.4.4). Catalysed by adenosine deaminase: PMK1_04302.
Deoxyinosine <=> Hypoxanthine. Deoxyinosine + Orthophosphate <=> Hypoxanthine + 2-Deoxy-D-ribose 1-phosphate (R02748, EC 2.4.2.1). Catalysed by purine-nucleoside phosphorylase: deoD.
AMP <=> Adenine. AMP + Diphosphate <=> Adenine + 5-Phospho-alpha-D-ribose 1-diphosphate (R00190, EC 2.4.2.7). Catalysed by adenine phosphoribosyltransferase: apt.
Inosine <=> IMP. ATP + Inosine <=> ADP + IMP (R01131, EC 2.7.1.73). Catalysed by inosine kinase: gsk (PMK1_02788).
Adenosine <=> Adenine. Adenosine + Orthophosphate <=> Adenine + alpha-D-Ribose 1-phosphate (R01561, EC 2.4.2.1). Catalysed by purine-nucleoside phosphorylase: deoD; purine-nucleoside/S-methyl-5'-thioadenosine phosphorylase / adenosine deaminase: yfiH_1, yfiH_2; purine/pyrimidine-nucleoside phosphorylase: PMK1_02663.
Xanthine => Xanthosine 5'-phosphate. Xanthosine 5'-phosphate + Diphosphate <=> Xanthine + 5-Phospho-alpha-D-ribose 1-diphosphate (R02142, EC 2.4.2.22, 2.4.2.8). Catalysed by hypoxanthine phosphoribosyltransferase: hpt; xanthine phosphoribosyltransferase: gpt (PMK1_02555).
Xanthosine 5'-phosphate => Xanthosine. Xanthosine 5'-phosphate + H2O <=> Xanthosine + Orthophosphate (R02719, EC 3.1.3.5). Catalysed by 5'-nucleotidase: nagD; 5'/3'-nucleotidase: surE_1, surE_2; 5'-nucleotidase / UDP-sugar diphosphatase: yfkN_2.
Xanthosine <=> Xanthine. Xanthosine + Orthophosphate <=> Xanthine + alpha-D-Ribose 1-phosphate (R02297, EC 2.4.2.1). Catalysed by purine-nucleoside phosphorylase: deoD; purine/pyrimidine-nucleoside phosphorylase: PMK1_02663.
(S)-Allantoin <=> (R)(-)-Allantoin (R03925, EC 5.1.99.3). Catalysed by allantoin racemase: PMK1_04128.
Allantoate => (S)-Ureidoglycine. Allantoate + H2O <=> (S)-Ureidoglycine + Ammonia + CO2 (R02423, EC 3.5.3.9). Catalysed by allantoate deiminase: amaB_2 (PMK1_04100).
Urea => HCO3- + Ammonia. Urea + 2 H2O <=> HCO3- + 2 Ammonia (R13420, EC 3.5.1.5). Catalysed by urease subunit alpha: ureC (PMK1_00942); urease subunit beta: ureB (PMK1_00941); urease subunit gamma: ureA (PMK1_00940).
Oxalureate => Oxamate + Carbamoyl phosphate. Carbamoyl phosphate + Oxamate <=> Orthophosphate + Oxalureate (R02937, EC 2.1.3.5). Catalysed by oxamate carbamoyltransferase: atzE (PMK1_04109).
Oxamate => Oxalate + Ammonia. Oxamate + H2O <=> Oxalate + Ammonia (R11617, EC 3.5.1.126). Catalysed by oxamate amidohydrolase: ywrD (PMK1_04107).
(S)-Ureidoglycine => Glycine + Oxalureate. (S)-Ureidoglycine + Glyoxylate <=> Glycine + Oxalureate (R10908, EC 2.6.1.112). Catalysed by (S)-ureidoglycine---glyoxylate transaminase: pucG (PMK1_04101).
P1,P4-Bis(5'-adenosyl)tetraphosphate => ADP. P1,P4-Bis(5'-adenosyl)tetraphosphate + H2O <=> 2 ADP (R00125, EC 3.6.1.41). Catalysed by bis(5'-nucleosyl)-tetraphosphatase (symmetrical): apaH (PMK1_02354).
ATP => AMP. ATP + H2O <=> AMP + Diphosphate (R00087, EC 3.6.1.9). Catalysed by nucleoside triphosphate diphosphatase: mazG (PMK1_00606).
ATP => 3',5'-Cyclic AMP. ATP <=> 3',5'-Cyclic AMP + Diphosphate (R00089, EC 4.6.1.1). Catalysed by adenylate cyclase, class 1: cyaA (PMK1_01792).
3',5'-Cyclic AMP => AMP. 3',5'-Cyclic AMP + H2O <=> AMP (R00191, EC 3.1.4.53). Catalysed by 3',5'-cyclic-AMP phosphodiesterase: cpdA_1 (PMK1_00920), cpdA_2 (PMK1_02148).
ATP => dATP. ATP + Formate <=> dATP + CO2 + H2O (R11634, EC 1.1.98.6). Catalysed by ribonucleoside-triphosphate reductase (formate): nrdD (PMK1_02114).
GMP => IMP. IMP + Ammonia + NADP+ <=> GMP + NADPH + H+ (R01134, EC 1.7.1.7). Catalysed by GMP reductase: guaC (PMK1_02415).
GMP <=> Guanosine. ATP + Guanosine <=> ADP + GMP (R01228, EC 2.7.1.73). Catalysed by inosine kinase: gsk.
Guanine => GMP. GMP + Diphosphate <=> Guanine + 5-Phospho-alpha-D-ribose 1-diphosphate (R01229, EC 2.4.2.22, 2.4.2.8). Catalysed by hypoxanthine phosphoribosyltransferase: hpt; xanthine phosphoribosyltransferase: gpt.
dGTP => dGMP. dGTP + H2O <=> dGMP + Diphosphate (R01855, EC 3.6.1.-). Catalysed by XTP/dITP diphosphohydrolase: rdgB (PMK1_00859).
dGMP <=> Deoxyguanosine. dGMP + H2O <=> Deoxyguanosine + Orthophosphate (R01968, EC 3.1.3.5, 3.1.3.89). Catalysed by 5'-nucleotidase: nagD; 5'/3'-nucleotidase: surE_1, surE_2; 5'-deoxynucleotidase: yfbR; 5'-nucleotidase / UDP-sugar diphosphatase: yfkN_2.
dGMP <=> dGDP. ATP + dGMP <=> ADP + dGDP (R02090, EC 2.7.4.8). Catalysed by guanylate kinase: gmk.
N6-Succino-2-amino-2'-deoxyadenylate => dZMP. N6-Succino-2-amino-2'-deoxyadenylate <=> dZMP + Fumarate (R12851, EC 4.3.2.2). Catalysed by adenylosuccinate lyase: purB.
dZMP => dZDP. dZMP + ATP <=> dZDP + ADP (R12852, EC 2.7.4.8). Catalysed by guanylate kinase: gmk.
dZDP => dZTP. dZDP + ATP <=> dZTP + ADP (R12853, EC 2.7.4.6). Catalysed by nucleoside-diphosphate kinase: ndk.
Deoxyguanosine <=> Guanine. Deoxyguanosine + Orthophosphate <=> Guanine + 2-Deoxy-D-ribose 1-phosphate (R01969, EC 2.4.2.1). Catalysed by purine-nucleoside phosphorylase: deoD.
dGTP => Deoxyguanosine. dGTP + H2O <=> Deoxyguanosine + Triphosphate (R01856, EC 3.1.5.1). Catalysed by dGTPase: dgt (PMK1_02483).
GTP => GMP. GTP + H2O <=> GMP + Diphosphate (R00426, EC 3.6.1.9). Catalysed by nucleoside triphosphate diphosphatase: mazG.
GTP => Guanosine 3'-diphosphate 5'-triphosphate. ATP + GTP <=> AMP + Guanosine 3'-diphosphate 5'-triphosphate (R00429, EC 2.7.6.5). Catalysed by GTP pyrophosphokinase: relA (PMK1_00607); GTP diphosphokinase / guanosine-3',5'-bis(diphosphate) 3'-diphosphatase: spoT (PMK1_01502).
Guanosine 3'-diphosphate 5'-triphosphate <=> Guanosine 3',5'-bis(diphosphate). Guanosine 3'-diphosphate 5'-triphosphate + H2O <=> Guanosine 3',5'-bis(diphosphate) + Orthophosphate (R03409, EC 3.6.1.11, 3.6.1.40). Catalysed by exopolyphosphatase / guanosine-5'-triphosphate,3'-diphosphate pyrophosphatase: ppx (PMK1_00324), gppA (PMK1_01767).
Guanosine 3',5'-bis(diphosphate) <=> GDP. Guanosine 3',5'-bis(diphosphate) + H2O <=> GDP + Diphosphate (R00336, EC 3.1.7.2). Catalysed by GTP diphosphokinase / guanosine-3',5'-bis(diphosphate) 3'-diphosphatase: spoT.
GTP => 3',5'-Cyclic GMP. GTP <=> 3',5'-Cyclic GMP + Diphosphate (R00434, EC 4.6.1.1). Catalysed by adenylate cyclase, class 1: cyaA.
GTP => dGTP. GTP + Formate <=> dGTP + CO2 + H2O (R11633, EC 1.1.98.6). Catalysed by ribonucleoside-triphosphate reductase (formate): nrdD.
ITP => IDP. ITP + H2O <=> IDP + Orthophosphate (R00719, EC 3.6.1.73). Catalysed by inosine/xanthosine triphosphatase: yjjX (PMK1_02312).
IDP <=> ITP. ATP + IDP <=> ADP + ITP (R00722, EC 2.7.4.6). Catalysed by nucleoside-diphosphate kinase: ndk.
ITP => IMP. ITP + H2O <=> IMP + Diphosphate (R00720, EC 3.6.1.66). Catalysed by XTP/dITP diphosphohydrolase: rdgB; nucleoside triphosphate diphosphatase: mazG.
ADP-ribose => D-Ribose 5-phosphate. ADP-ribose + H2O <=> AMP + D-Ribose 5-phosphate (R01054, EC 3.6.1.13, 3.6.1.-). Catalysed by ADP-ribose diphosphatase: nudF_1 (PMK1_00922), nudF_2 (PMK1_01533); ADP compounds hydrolase: nudE (PMK1_01272).
alpha-D-Ribose 1-phosphate <=> D-Ribose 5-phosphate (R01057, EC 5.4.2.2, 5.4.2.7). Catalysed by phosphoglucomutase: pgm (PMK1_03045); phosphopentomutase: deoB (PMK1_02302).
XTP => Xanthosine 5'-phosphate. XTP + H2O <=> Xanthosine 5'-phosphate + Diphosphate (R02720, EC 3.6.1.66). Catalysed by XTP/dITP diphosphohydrolase: rdgB.
dIDP <=> dITP. ATP + dIDP <=> ADP + dITP (R03530, EC 2.7.4.6). Catalysed by nucleoside-diphosphate kinase: ndk.
dITP => 2'-Deoxyinosine 5'-phosphate. dITP + H2O <=> 2'-Deoxyinosine 5'-phosphate + Diphosphate (R03531, EC 3.6.1.66). Catalysed by XTP/dITP diphosphohydrolase: rdgB.
2',3'-Cyclic AMP => 3'-AMP. 2',3'-Cyclic AMP + H2O <=> 3'-AMP (R03537, EC 3.1.4.16). Catalysed by 2',3'-cyclic-nucleotide 2'-phosphodiesterase / 3'-nucleotidase: cpdB (PMK1_02076).
3'-AMP => Adenosine. 3'-AMP + H2O <=> Adenosine + Orthophosphate (R01562, EC 3.1.3.6). Catalysed by 2',3'-cyclic-nucleotide 2'-phosphodiesterase / 3'-nucleotidase: cpdB; 5'/3'-nucleotidase: surE_1, surE_2.
2',3'-Cyclic GMP => Guanosine 3'-phosphate. 2',3'-Cyclic GMP + H2O <=> Guanosine 3'-phosphate (R05135, EC 3.1.4.16). Catalysed by 2',3'-cyclic-nucleotide 2'-phosphodiesterase / 3'-nucleotidase: cpdB.
Guanosine 3'-phosphate => Guanosine. Guanosine 3'-phosphate + H2O <=> Guanosine + Orthophosphate (R02148, EC 3.1.3.6). Catalysed by 2',3'-cyclic-nucleotide 2'-phosphodiesterase / 3'-nucleotidase: cpdB; 5'/3'-nucleotidase: surE_1, surE_2.
Sulfate => Adenylyl sulfate. ATP + Sulfate <=> Diphosphate + Adenylyl sulfate (R00529, EC 2.7.7.4). Catalysed by sulfate adenylyltransferase subunit 1: cysN (PMK1_00594); sulfate adenylyltransferase subunit 2: cysD (PMK1_00595).
Adenylyl sulfate => 3'-Phosphoadenylyl sulfate. ATP + Adenylyl sulfate <=> ADP + 3'-Phosphoadenylyl sulfate (R00509, EC 2.7.1.25). Catalysed by adenylylsulfate kinase: cysC (PMK1_00593).

Name of this pathway: Purine metabolism - Klebsiella pneumoniae PMK1
KEGG pathway kpx00230
Class: Metabolism > Nucleotide metabolism

Modules complete in this genome:
De novo purine biosynthesis, PRPP + glutamine => IMP (M00048)
Adenine ribonucleotide biosynthesis, IMP => ADP,ATP (M00049)
Guanine ribonucleotide biosynthesis, IMP => GDP,GTP (M00050)
Deoxyribonucleotide biosynthesis, ADP/GDP/CDP/UDP => dATP/dGTP/dCTP/dUTP (M00053)
PRPP biosynthesis, ribose-5P => PRPP (M00005)
